# Cardiolipin Biosynthesis CL(22:5(7Z,10Z,13Z,16Z,19Z)/18:2(9Z,12Z)/14:0/16:0) (SMP0243405)

Organism: Homo sapiens
Category: Metabolite Pathway / Metabolic

## Description
Cardiolipin (CL) is an important component of the inner mitochondrial membrane where it constitutes about 20% of the total lipid composition. It is essential for the optimal function of numerous enzymes that are involved in mitochondrial energy metabolism (Wikipedia). Cardiolipin biosynthesis occurs mainly in the mitochondria, but there also exists an alternative synthesis route for CDP-diacylglycerol that takes place in the endoplasmic reticulum. This second route may supplement this pathway. All membrane-localized enzymes are coloured dark green in the image. First, dihydroxyacetone phosphate (or glycerone phosphate) from glycolysis is used by the cytosolic enzyme glycerol-3-phosphate dehydrogenase [NAD(+)] to synthesize sn-glycerol 3-phosphate. Second, the mitochondrial outer membrane enzyme glycerol-3-phosphate acyltransferase esterifies an acyl-group to the sn-1 position of sn-glycerol 3-phosphate to form 1-acyl-sn-glycerol 3-phosphate (lysophosphatidic acid or LPA). Third, the enzyme 1-acyl-sn-glycerol-3-phosphate acyltransferase converts LPA into phosphatidic acid (PA or 1,2-diacyl-sn-glycerol 3-phosphate) by esterifying an acyl-group to the sn-2 position of the glycerol backbone. PA is then transferred to the inner mitochondrial membrane to continue cardiolipin synthesis. Fourth, magnesium-dependent phosphatidate cytidylyltransferase catalyzes the conversion of PA into CDP-diacylglycerol. Fifth, CDP-diacylglycerol--glycerol-3-phosphate 3-phosphatidyltransferase synthesizes phosphatidylglycerophosphate (PGP). Sixth, phosphatidylglycerophosphatase and protein-tyrosine phosphatase dephosphorylates PGP to form phosphatidylglycerol (PG). Last, cardiolipin synthase catalyzes the synthesis of cardiolipin by transferring a phosphatidyl group from a second CDP-diacylglycerol to PG. It requires a divalent metal cation cofactor.

## Reactions among these elements
1. Dihydroxyacetone phosphate + NADH => Glycerol 3-phosphate + NAD; catalyst: Glycerol-3-phosphate dehydrogenase [NAD(+)], cytoplasmic (GPD1)
2. Clupanodonoyl-CoA + Glycerol 3-phosphate => Coenzyme A + LysoPA(22:5(7Z,10Z,13Z,16Z,19Z)/0:0); catalyst: Glycerol-3-phosphate acyltransferase (GPAM)
3. LysoPA(22:5(7Z,10Z,13Z,16Z,19Z)/0:0) + Linoleoyl-CoA => PA(22:5(7Z,10Z,13Z,16Z,19Z)/18:2(9Z,12Z)) + Coenzyme A; catalyst: 1-Acyl-sn-glycerol-3-phosphate acyltransferase epsilon (AGPAT5)
4. Cytidine triphosphate + PA(22:5(7Z,10Z,13Z,16Z,19Z)/18:2(9Z,12Z)) => Pyrophosphate + CDP-DG(22:5(7Z,10Z,13Z,16Z,19Z)/18:2(9Z,12Z)); catalyst: Phosphatidate cytidylyltransferase 2 (CDS2)
5. CDP-DG(22:5(7Z,10Z,13Z,16Z,19Z)/18:2(9Z,12Z)) + Glycerol 3-phosphate => PGP(22:5(7Z,10Z,13Z,16Z,19Z)/18:2(9Z,12Z)) + Cytidine monophosphate; catalyst: CDP-diacylglycerol--glycerol-3-phosphate 3-phosphatidyltransferase, mitochondrial (PGS1)

## Proteins
Glycerol-3-phosphate dehydrogenase [NAD(+)], cytoplasmic (GPD1, P21695); 1-Acyl-sn-glycerol-3-phosphate acyltransferase epsilon (AGPAT5, Q9NUQ2); Phosphatidate cytidylyltransferase 2 (CDS2, O95674); CDP-diacylglycerol--glycerol-3-phosphate 3-phosphatidyltransferase, mitochondrial (PGS1, Q32NB8); Phosphatidylglycerophosphatase and protein-tyrosine phosphatase 1 (PTPMT1, Q8WUK0); Cardiolipin synthase (CRLS1, Q9UJA2); Glycerol-3-phosphate acyltransferase

## Genes in the diagram
GPAM

## Metabolites
CDP-DG(14:0/16:0); CDP-DG(22:5(7Z,10Z,13Z,16Z,19Z)/18:2(9Z,12Z)); Clupanodonoyl-CoA; Coenzyme A; Cytidine monophosphate; Cytidine triphosphate; Dihydroxyacetone phosphate; Glycerol 3-phosphate; Hydrogen Ion; Linoleoyl-CoA; LysoPA(22:5(7Z,10Z,13Z,16Z,19Z)/0:0); NAD; NADH; PA(22:5(7Z,10Z,13Z,16Z,19Z)/18:2(9Z,12Z)); PG(16:0/16:0); PGP(22:5(7Z,10Z,13Z,16Z,19Z)/18:2(9Z,12Z)); Phosphate; Pyrophosphate; Water

## References
PMID 16678169, PMID 21173190, PMID 22409430, PMID 18238778, PMID 16460752, PMID 24549054, PMID 7772607, PMID 14702039, PMID 17974005